Caccovivens_sp944383685_corn_gapFilled_adapted (ParkinsonLab/Chicken_microbiome): ppGpp biosynthesis
Organism: an organism or community that the file does not name
3 reactions and 1 gene.

1. ATP:GTP 3'-diphosphotransferase (rxn00303_c0), EC 2.7.6.5
   ATP + GTP -> 2 H+ + AMP + Guanosine 5'-triphosphate,3'-diphosphate  (cytosol)
   Genes: k141_135_9848_8004

2. GDP diphosphokinase (rxn08598_c0), EC 2.7.6.5
   ATP + GDP -> 2 H+ + AMP + Guanosine 3',5'-bis(diphosphate)  (cytosol)
   Genes: k141_135_9848_8004

3. guanosine-3',5'-bis(diphosphate) 3'-diphosphohydrolase (rxn00242_c0), EC 3.1.7.2
   H2O + Guanosine 3',5'-bis(diphosphate) -> PPi + GDP  (cytosol)
   Genes: k141_135_9848_8004